Thiamine metabolism in Campylobacter hominis ATCC BAA-381
Subsystem of KBase model GCF_000017585.1, a genome-scale metabolic model of Campylobacter hominis ATCC BAA-381. It holds 5 reactions and 4 genes.
The model file names no subsystems; reactions are grouped by the subsystem or pathway that their identifiers have in BiGG, VMH, KEGG or MetaCyc, so a group may be only a fragment of its pathway.

1. ATP:4-amino-5-hydroxymethyl-2-methylpyrimidine 5-phosphotransferase, EC 2.7.1.49
   ATP + Toxopyrimidine <=> ADP + H+ + 4-Amino-5-phosphomethyl-2-methylpyrimidine  (cytosol)
   Genes: CHAB381_RS06975
   KEGG R03471

2. ATP:4-amino-2-methyl-5-phosphomethylpyrimidine phosphotransferase, EC 2.7.4.7
   ATP + H+ + 4-Amino-5-phosphomethyl-2-methylpyrimidine <=> ADP + 4-Amino-2-methyl-5-diphosphomethylpyrimidine  (cytosol)
   Genes: CHAB381_RS06975
   KEGG R04509

3. 2-methyl-4-amino-5-hydroxymethylpyrimidine-diphosphate:4-methyl-5-(2-phosphoethyl)-thiazole 2-methyl-4-aminopyridine-5-methenyltransferase, EC 2.5.1.3
   4-Methyl-5--2-phosphoethyl-thiazole + 4-Amino-2-methyl-5-diphosphomethylpyrimidine <=> PPi + Thiamine phosphate  (cytosol)
   Genes: CHAB381_RS02095
   KEGG R03223

4. ATP:thiamin-phosphate phosphotransferase, EC 2.7.4.16
   ATP + H+ + Thiamine phosphate <=> ADP + TPP  (cytosol)
   Genes: CHAB381_RS03335
   KEGG R00617

5. 1-Deoxy-D-xylulose-5-phosphate pyruvate-lyase (carboxylating), EC 2.2.1.7
   Pyruvate + H+ + Glyceraldehyde3-phosphate => CO2 + 1-deoxy-D-xylulose5-phosphate  (cytosol)
   Genes: CHAB381_RS06070
   KEGG R05636

Genes: CHAB381_RS02095, CHAB381_RS06975, CHAB381_RS06070, CHAB381_RS03335